Ubiquinone and other terpenoid-quinone biosynthesis in Streptococcus agalactiae 09mas018883
Subsystem of AGORA2 Streptococcus agalactiae 09mas018883, a genome-scale metabolic model of Streptococcus agalactiae 09mas018883, version 2.01. It holds 20 reactions and 2 genes.

1. Chorismate pyruvate lyase (CHRPL), EC 4.1.3.40
   chorismate => 4-hydroxybenzoate + Pyruvate  (cytosol)

2. Hydroxybenzoate octaprenyltransferase (HBZOPT), EC 2.5.1.39
   4-hydroxybenzoate + all-trans-Octaprenyl diphosphate => 3-Octaprenyl-4-hydroxybenzoate + Diphosphate  (cytosol)

3. Octaprenyl-hydroxybenzoate decarboxylase (OPHBDC), EC 4.1.1.-
   3-Octaprenyl-4-hydroxybenzoate + H+ => 2-Octaprenylphenol + CO2  (cytosol)

4. 2-Octaprenylphenol hydroxylase (anaerobic) (OPHHX3)
   2-Octaprenylphenol + 2 ATP + 3 H2O + NAD+ => 2-Octaprenyl-6-hydroxyphenol + 2 ADP + 3 H+ + NADH + 2 phosphate  (cytosol)

5. 2-octaprenyl-6-hydroxyphenol methylase (OHPHM), EC 2.1.1.222, 2.1.1.64
   2-Octaprenyl-6-hydroxyphenol + S-Adenosyl-L-methionine => 2-Octaprenyl-6-methoxyphenol + S-Adenosyl-L-homocysteine + H+  (cytosol)

6. 2-octaprenyl-6-methoxyphenol hydroxylase (anaerobic) (OMPHHX3), EC 1.14.13.-
   2-Octaprenyl-6-methoxyphenol + 2 ATP + 3 H2O + NAD+ => 2-Octaprenyl-6-methoxy-1,4-benzoquinol + 2 ADP + 3 H+ + NADH + 2 phosphate  (cytosol)

7. 2-Octaprenyl-6-methoxy-benzoquinol methylase (OMBZLM), EC 2.1.1.201
   2-Octaprenyl-6-methoxy-1,4-benzoquinol + S-Adenosyl-L-methionine => 2-Octaprenyl-3-methyl-6-methoxy- 1,4-benzoquinol + S-Adenosyl-L-homocysteine + H+  (cytosol)

8. 2-Octaprenyl-3-methyl-6-methoxy-1,4-benzoquinol hydroxylase (anaerobic) (OMMBLHX3), EC 1.14.13.-
   2-Octaprenyl-3-methyl-6-methoxy- 1,4-benzoquinol + 2 ATP + 3 H2O + NAD+ => 2-Octaprenyl-3-methyl-5-hydroxy-6-methoxy-1,4-benzoquinol + 2 ADP + 3 H+ + NADH + 2 phosphate  (cytosol)

9. 3-Dimethylubiquinonol 3-methyltransferase (DMQMT), EC 2.1.1.64
   2-Octaprenyl-3-methyl-5-hydroxy-6-methoxy-1,4-benzoquinol + S-Adenosyl-L-methionine => S-Adenosyl-L-homocysteine + H+ + Ubiquinol-8  (cytosol)

10. S-adenosylmethione:2-demthylmenaquinone methyltransferase (menaquinone 7), reversed (AMMQT7rev), EC 2.1.1.163
   S-Adenosyl-L-homocysteine + H+ + Menaquinone 7 => 2-Demethylmenaquinone 7 + S-Adenosyl-L-methionine  (cytosol)

11. 1,4-dihydroxy-2-naphthoate polyprenyltransferase (DHNAOT7), EC 2.5.1.74
   2-Demethylmenaquinone 7 + CO2 + NADH + Diphosphate => 1,4-Dihydroxy-2-naphthoate + all-trans-Heptaprenyl diphosphate + NAD+  (cytosol)

12. 1,4-dihydroxy-2-naphthoate octaprenyltransferase (EC 2.5.1.74) (DHNAOPT)
   1,4-Dihydroxy-2-naphthoate + Phytyl diphosphate <=> CO2 + Demethylphylloquinone + H+ + Diphosphate  (cytosol)
   Genes: QOR44_RS08485 [WP_000174552.1]

13. 1,4-dihydroxy-2-naphthoate octaprenyltransferase (DHNAOT)
   1,4-Dihydroxy-2-naphthoate + all-trans-Octaprenyl diphosphate => 2-Demethylmenaquinone 8 + CO2 + H+ + Diphosphate  (cytosol)
   Genes: 1309806.3.1704.peg

14. S-adenosylmethione:2-demthylmenaquinone methyltransferase (menaquinone 8) (AMMQT8)
   2-Demethylmenaquinone 8 + S-Adenosyl-L-methionine => S-Adenosyl-L-homocysteine + H+ + Menaquinone 8  (cytosol)

15. 1,4-dihydroxy-2-naphthoate octaprenyltransferase (DHNAOT4), EC 2.5.1.74
   1,4-Dihydroxy-2-naphthoate + H+ + all-trans-Octaprenyl diphosphate => 2-Demethylmenaquinol 8 + CO2 + Diphosphate  (cytosol)
   Genes: QOR44_RS08485 [WP_000174552.1]

16. 2 succinyl 6 hydroxy 2 4 cyclohexadiene 1 carboxylate synthase (2S6HCC), EC 4.2.99.20, 2.2.1.9
   2-Oxoglutarate + H+ + Isochorismate <=> 2-Succinyl-6-hydroxy-2,4-cyclohexadiene-1-carboxylate + CO2 + Pyruvate  (cytosol)

17. O-succinylbenzoate-CoA synthase (SUCBZS), EC 4.2.1.-
   2-Succinyl-6-hydroxy-2,4-cyclohexadiene-1-carboxylate => H2O + o-Succinylbenzoate  (cytosol)

18. o-succinylbenzoate-CoA ligase (SUCBZL), EC 6.2.1.26
   ATP + CoA + o-Succinylbenzoate => AMP + Diphosphate + O-Succinylbenzoyl-CoA  (cytosol)

19. naphthoate synthase (NPHS), EC 4.1.3.36
   O-Succinylbenzoyl-CoA => CoA + 1,4-Dihydroxy-2-naphthoate  (cytosol)

20. isochorismate synthase (ICHORS), EC 5.4.99.6
   chorismate <=> Isochorismate  (cytosol)

Genes: QOR44_RS08485, 1309806.3.1704.peg